Biosynthesis of cofactors - Vibrio lentus (part 2 of 2)
KEGG pathway vle01240
Organism: Vibrio lentus (Prokaryotes > Bacteria > other Gammaproteobacteria > Vibrio)
The steps and any description are KEGG's general ones. This genome's genes are matched to them by orthology.

De novo pyrimidine biosynthesis, glutamine (+ PRPP) => UMP (module M00051, complete in this genome)
2. Carbamoyl phosphate => N-Carbamoyl-L-aspartate. Carbamoyl phosphate + L-Aspartate <=> Orthophosphate + N-Carbamoyl-L-aspartate (R01397, EC 2.1.3.2). Catalysed by aspartate carbamoyltransferase catalytic subunit: pyrB (ISX51_01975), pyrB (ISX51_02870); aspartate carbamoyltransferase regulatory subunit: pyrI (ISX51_01980), pyrI (ISX51_02875).
3. N-Carbamoyl-L-aspartate => (S)-Dihydroorotate. (S)-Dihydroorotate + H2O <=> N-Carbamoyl-L-aspartate (R01993, EC 3.5.2.3). Catalysed by dihydroorotase: pyrC (ISX51_16785).
4. (S)-Dihydroorotate => Orotate. (S)-Dihydroorotate + Quinone <=> Orotate + Hydroquinone (R01868, EC 1.3.5.2). Catalysed by dihydroorotate dehydrogenase: pyrD (ISX51_15600).
5. Orotate + 5-Phospho-alpha-D-ribose 1-diphosphate => Orotidine 5'-phosphate. Orotidine 5'-phosphate + Diphosphate <=> Orotate + 5-Phospho-alpha-D-ribose 1-diphosphate (R01870, EC 2.4.2.10). Catalysed by orotate phosphoribosyltransferase: pyrE (ISX51_00725).
6. Orotidine 5'-phosphate => UMP. Orotidine 5'-phosphate <=> UMP + CO2 (R00965, EC 4.1.1.23). Catalysed by orotidine-5'-phosphate decarboxylase: pyrF (ISX51_12430).

Pyrimidine ribonucleotide biosynthesis, UMP => UDP/UTP,CDP/CTP (module M00052, complete in this genome)
1. UMP <=> UDP. ATP + UMP <=> ADP + UDP (R00158, EC 2.7.4.22). Catalysed by uridylate kinase: pyrH (ISX51_05160).
2. UDP <=> UTP. ATP + UDP <=> ADP + UTP (R00156, EC 2.7.4.6). Catalysed by nucleoside-diphosphate kinase: ndk (ISX51_10015).
3. UTP => CTP. ATP + UTP + Ammonia <=> ADP + Orthophosphate + CTP (R00571, EC 6.3.4.2). Catalysed by CTP synthase: ISX51_03810. Alternatively: ATP + UTP + L-Glutamine + H2O <=> ADP + Orthophosphate + CTP + L-Glutamate (R00573, EC 6.3.4.2). Catalysed by CTP synthase: ISX51_03810.
4. CTP <=> CDP. ATP + CDP <=> ADP + CTP (R00570, EC 2.7.4.6). Catalysed by nucleoside-diphosphate kinase: ndk.

NAD biosynthesis, aspartate => quinolinate => NAD (module M00115, complete in this genome)
1. L-Aspartate => Iminoaspartate. L-Aspartate + Oxygen <=> Iminoaspartate + Hydrogen peroxide (R00481, EC 1.4.3.16). Catalysed by L-aspartate oxidase: nadB (ISX51_03730).
2. Iminoaspartate => Quinolinate. Quinolinate + 2 H2O + Orthophosphate <=> Iminoaspartate + Glycerone phosphate (R04292, EC 2.5.1.72). Catalysed by quinolinate synthase: nadA (ISX51_06965).
3. Quinolinate => Nicotinate D-ribonucleotide. Nicotinate D-ribonucleotide + Diphosphate + CO2 <=> Quinolinate + 5-Phospho-alpha-D-ribose 1-diphosphate (R03348, EC 2.4.2.19). Catalysed by nicotinate-nucleotide pyrophosphorylase (carboxylating): nadC (ISX51_04075).
4. Nicotinate D-ribonucleotide => Deamino-NAD+. ATP + Nicotinate D-ribonucleotide <=> Diphosphate + Deamino-NAD+ (R03005, EC 2.7.7.18). Catalysed by nicotinate-nucleotide adenylyltransferase: ISX51_16805.
5. Deamino-NAD+ => NAD+. ATP + Deamino-NAD+ + Ammonia <=> AMP + Diphosphate + NAD+ (R00189, EC 6.3.1.5). Catalysed by NAD+ synthase: nadE (ISX51_16800).

Coenzyme A biosynthesis, pantothenate => CoA (module M00120, complete in this genome)
1. Pantothenate => D-4'-Phosphopantothenate. ATP + Pantothenate <=> ADP + D-4'-Phosphopantothenate (R03018, EC 2.7.1.33). Catalysed by type I pantothenate kinase: coaA (ISX51_03100).
2. D-4'-Phosphopantothenate => (R)-4'-Phosphopantothenoyl-L-cysteine. CTP + D-4'-Phosphopantothenate + L-Cysteine <=> CMP + Diphosphate + (R)-4'-Phosphopantothenoyl-L-cysteine (R04231, EC 6.3.2.5). Catalysed by phosphopantothenoylcysteine decarboxylase / phosphopantothenate---cysteine ligase: coaBC (ISX51_00710).
3. (R)-4'-Phosphopantothenoyl-L-cysteine => Pantetheine 4'-phosphate. (R)-4'-Phosphopantothenoyl-L-cysteine <=> Pantetheine 4'-phosphate + CO2 (R03269, EC 4.1.1.36). Catalysed by phosphopantothenoylcysteine decarboxylase / phosphopantothenate---cysteine ligase: coaBC.
4. Pantetheine 4'-phosphate => Dephospho-CoA. ATP + Pantetheine 4'-phosphate <=> Diphosphate + Dephospho-CoA (R03035, EC 2.7.7.3). Catalysed by pantetheine-phosphate adenylyltransferase: coaD (ISX51_00670).
5. Dephospho-CoA => CoA. ATP + Dephospho-CoA <=> ADP + CoA (R00130, EC 2.7.1.24). Catalysed by dephospho-CoA kinase: coaE (ISX51_04050).

Biotin biosynthesis, pimeloyl-ACP/CoA => biotin (module M00123, complete in this genome)
1. Pimeloyl-[acyl-carrier protein] => 8-Amino-7-oxononanoate. Pimeloyl-[acyl-carrier protein] + L-Alanine <=> 8-Amino-7-oxononanoate + Acyl-carrier protein + CO2 (R10124, EC 2.3.1.47). Catalysed by 8-amino-7-oxononanoate synthase: bioF (ISX51_12500).
2. New starting compound: Pimeloyl-CoA => 8-Amino-7-oxononanoate. Pimeloyl-CoA + L-Alanine <=> 8-Amino-7-oxononanoate + CoA + CO2 (R03210, EC 2.3.1.47). Catalysed by 8-amino-7-oxononanoate synthase: bioF.
3. 8-Amino-7-oxononanoate => 7,8-Diaminononanoate. S-Adenosyl-L-methionine + 8-Amino-7-oxononanoate <=> S-Adenosyl-4-methylthio-2-oxobutanoate + 7,8-Diaminononanoate (R03231, EC 2.6.1.62). Catalysed by adenosylmethionine---8-amino-7-oxononanoate aminotransferase: bioA (ISX51_12490).
4. 7,8-Diaminononanoate => Dethiobiotin. ATP + 7,8-Diaminononanoate + CO2 <=> ADP + Orthophosphate + Dethiobiotin (R03182, EC 6.3.3.3). Catalysed by dethiobiotin synthetase: bioD (ISX51_12510).
5. Dethiobiotin => Biotin. Dethiobiotin + Sulfur donor + 2 S-Adenosyl-L-methionine + 2 e- + 2 H+ <=> Biotin + 2 L-Methionine + 2 5'-Deoxyadenosine (R01078, EC 2.8.1.6). Catalysed by biotin synthase: bioB (ISX51_12495).

Molybdenum cofactor biosynthesis, GTP => molybdenum cofactor (module M00880, complete in this genome)
1. GTP => (8S)-3',8-Cyclo-7,8-dihydroguanosine 5'-triphosphate. GTP + S-Adenosyl-L-methionine + Reduced acceptor <=> (8S)-3',8-Cyclo-7,8-dihydroguanosine 5'-triphosphate + 5'-Deoxyadenosine + L-Methionine + Acceptor (R09394, EC 4.1.99.22). Catalysed by GTP 3',8-cyclase: moaA (ISX51_06310).
2. (8S)-3',8-Cyclo-7,8-dihydroguanosine 5'-triphosphate => Precursor Z. (8S)-3',8-Cyclo-7,8-dihydroguanosine 5'-triphosphate + H2O <=> Precursor Z + Diphosphate (R11372, EC 4.6.1.17). Catalysed by cyclic pyranopterin monophosphate synthase: moaC (ISX51_06320).
3. Precursor Z => Molybdopterin. Precursor Z + 2 Thiocarboxy-[sulfur-carrier protein] <=> Molybdopterin + 2 Sulfur-carrier protein (R09395, EC 2.8.1.12). Catalysed by molybdopterin synthase catalytic subunit: moaE (ISX51_06330).
4. Molybdopterin => Adenylated molybdopterin. ATP + Molybdopterin <=> Diphosphate + Adenylated molybdopterin (R09726, EC 2.7.7.75). Catalysed by molybdopterin adenylyltransferase: moaB (ISX51_06315).
5. Adenylated molybdopterin => Molybdoenzyme molybdenum cofactor. Adenylated molybdopterin + Molybdate <=> Molybdoenzyme molybdenum cofactor + AMP + H2O (R09735, EC 2.10.1.1). Catalysed by molybdopterin molybdotransferase: ISX51_15245, moeA (ISX51_17690).

Adenine ribonucleotide biosynthesis, IMP => ADP,ATP (module M00049, complete in this genome)
1. IMP => N6-(1,2-Dicarboxyethyl)-AMP. GTP + IMP + L-Aspartate <=> GDP + Orthophosphate + N6-(1,2-Dicarboxyethyl)-AMP (R01135, EC 6.3.4.4). Catalysed by adenylosuccinate synthase: ISX51_00120, ISX51_14390.
2. N6-(1,2-Dicarboxyethyl)-AMP => AMP. N6-(1,2-Dicarboxyethyl)-AMP <=> Fumarate + AMP (R01083, EC 4.3.2.2). Catalysed by adenylosuccinate lyase: purB (ISX51_12525).
3. AMP => ADP. ATP + AMP <=> 2 ADP (R00127, EC 2.7.4.3). Catalysed by adenylate kinase: adk (ISX51_05565).
4. ADP => ATP. ATP + NDP <=> ADP + Nucleoside triphosphate (R00331, EC 2.7.4.6). Catalysed by nucleoside-diphosphate kinase: ndk.

C1-unit interconversion, prokaryotes (module M00140, complete in this genome)
1. Tetrahydrofolate => 5,10-Methylenetetrahydrofolate. 5,10-Methylenetetrahydrofolate + Glycine + H2O <=> Tetrahydrofolate + L-Serine (R00945, EC 2.1.2.1). Catalysed by glycine hydroxymethyltransferase: ISX51_05045, ISX51_19320.
2. 5,10-Methylenetetrahydrofolate <=> 5,10-Methenyltetrahydrofolate. 5,10-Methylenetetrahydrofolate + NADP+ <=> 5,10-Methenyltetrahydrofolate + NADPH (R01220, EC 1.5.1.5). Catalysed by methylenetetrahydrofolate dehydrogenase (NADP+) / methenyltetrahydrofolate cyclohydrolase: folD (ISX51_05840).
3. 5,10-Methenyltetrahydrofolate <=> 10-Formyltetrahydrofolate. 5,10-Methenyltetrahydrofolate + H2O <=> 10-Formyltetrahydrofolate + H+ (R01655, EC 3.5.4.9). Catalysed by methylenetetrahydrofolate dehydrogenase (NADP+) / methenyltetrahydrofolate cyclohydrolase: folD.
4. 10-Formyltetrahydrofolate => Tetrahydrofolate. Tetrahydrofolate + Formate + ATP <=> ADP + Orthophosphate + 10-Formyltetrahydrofolate (R00943, EC 6.3.4.3). Catalysed by formate--tetrahydrofolate ligase: ISX51_19275.

Lipoic acid biosynthesis, plants and bacteria, octanoyl-ACP => dihydrolipoyl-E2/H (module M00881, complete in this genome)
1. Octanoyl-[acp] => [Lipoyl-carrier protein E2]-N6-octanoyl-L-lysine. Octanoyl-[acp] + Lipoyl-carrier protein E2 <=> [Lipoyl-carrier protein E2]-N6-octanoyl-L-lysine + Acyl-carrier protein (R12427, EC 2.3.1.181). Catalysed by lipoyl(octanoyl) transferase: lipB (ISX51_10570).
2. [Lipoyl-carrier protein E2]-N6-octanoyl-L-lysine => Enzyme N6-(dihydrolipoyl)lysine. [Lipoyl-carrier protein E2]-N6-octanoyl-L-lysine + [Fe-S] cluster scaffold protein carrying a [4Fe-4S]2+ cluster + 2 S-Adenosyl-L-methionine + 2 Reduced [2Fe-2S] ferredoxin + 8 H+ <=> Enzyme N6-(dihydrolipoyl)lysine + [Fe-S] cluster scaffold protein + 2 Hydrogen sulfide + 4 Fe2+ + 2 L-Methionine + 2 5'-Deoxyadenosine + 2 Oxidized [2Fe-2S] ferredoxin (R12423, EC 2.8.1.8). Catalysed by lipoyl synthase: lipA (ISX51_10565).
3. From the substrate of step 1: Octanoyl-[acp] => [Glycine cleavage system H]-N6-octanoyl-L-lysine. Octanoyl-[acp] + Glycine cleavage system H <=> [Glycine cleavage system H]-N6-octanoyl-L-lysine + Acyl-carrier protein (R12428, EC 2.3.1.181). Catalysed by lipoyl(octanoyl) transferase: lipB.
4. [Glycine cleavage system H]-N6-octanoyl-L-lysine => Dihydrolipoylprotein. [Glycine cleavage system H]-N6-octanoyl-L-lysine + [Fe-S] cluster scaffold protein carrying a [4Fe-4S]2+ cluster + 2 S-Adenosyl-L-methionine + 2 Reduced [2Fe-2S] ferredoxin + 8 H+ <=> Dihydrolipoylprotein + [Fe-S] cluster scaffold protein + 2 Hydrogen sulfide + 4 Fe2+ + 2 L-Methionine + 2 5'-Deoxyadenosine + 2 Oxidized [2Fe-2S] ferredoxin (R12424, EC 2.8.1.8). Catalysed by lipoyl synthase: lipA.

Glutathione biosynthesis, glutamate => glutathione (module M00118, complete in this genome)
1. L-Glutamate => gamma-L-Glutamyl-L-cysteine. ATP + L-Glutamate + L-Cysteine <=> ADP + Orthophosphate + gamma-L-Glutamyl-L-cysteine (R00894, EC 6.3.2.2). Catalysed by glutamate---cysteine ligase: gshA (ISX51_03990).
2. gamma-L-Glutamyl-L-cysteine => Glutathione. ATP + gamma-L-Glutamyl-L-cysteine + Glycine <=> ADP + Orthophosphate + Glutathione (R00497, EC 6.3.2.3). Catalysed by glutathione synthase: gshB (ISX51_03585), ISX51_22355.

Pimeloyl-ACP biosynthesis, BioC-BioH pathway, malonyl-ACP => pimeloyl-ACP (module M00572, partly present)
1. Malonyl-[acyl-carrier protein] => Malonyl-[acp] methyl ester. S-Adenosyl-L-methionine + Malonyl-[acyl-carrier protein] <=> S-Adenosyl-L-homocysteine + Malonyl-[acp] methyl ester (R09543, EC 2.1.1.197). Catalysed by malonyl-CoA O-methyltransferase: bioC (ISX51_12505).
2. Malonyl-[acp] methyl ester => 3-Ketoglutaryl-[acp] methyl ester. Malonyl-[acp] methyl ester + Malonyl-[acyl-carrier protein] <=> 3-Ketoglutaryl-[acp] methyl ester + CO2 + Acyl-carrier protein (R10115, EC 2.3.1.179, 2.3.1.41). Catalysed by 3-oxoacyl-[acyl-carrier-protein] synthase I: fabB (ISX51_05880), ISX51_10930; 3-oxoacyl-[acyl-carrier-protein] synthase II: fabF (ISX51_06505), ISX51_10915.
3. 3-Ketoglutaryl-[acp] methyl ester => 3-Hydroxyglutaryl-[acp] methyl ester. 3-Ketoglutaryl-[acp] methyl ester + NADPH + H+ <=> 3-Hydroxyglutaryl-[acp] methyl ester + NADP+ (R10116, EC 1.1.1.100). Catalysed by 3-oxoacyl-[acyl-carrier protein] reductase: fabG (ISX51_06495), ISX51_07945, ISX51_10920.
4. 3-Hydroxyglutaryl-[acp] methyl ester => Enoylglutaryl-[acp] methyl ester. 3-Hydroxyglutaryl-[acp] methyl ester <=> Enoylglutaryl-[acp] methyl ester + H2O (R10117, EC 4.2.1.59). Catalysed by 3-hydroxyacyl-[acyl-carrier-protein] dehydratase: fabZ (ISX51_05205).
5. Enoylglutaryl-[acp] methyl ester => Glutaryl-[acp] methyl ester. Reaction R10118. No gene is listed for this step.
6. Glutaryl-[acp] methyl ester => 3-Ketopimeloyl-[acp] methyl ester. Glutaryl-[acp] methyl ester + Malonyl-[acyl-carrier protein] <=> 3-Ketopimeloyl-[acp] methyl ester + CO2 + Acyl-carrier protein (R10119, EC 2.3.1.179, 2.3.1.41). Catalysed by 3-oxoacyl-[acyl-carrier-protein] synthase I: fabB, ISX51_10930; 3-oxoacyl-[acyl-carrier-protein] synthase II: fabF, ISX51_10915.
7. 3-Ketopimeloyl-[acp] methyl ester => 3-Hydroxypimeloyl-[acp] methyl ester. 3-Ketopimeloyl-[acp] methyl ester + NADPH + H+ <=> 3-Hydroxypimeloyl-[acp] methyl ester + NADP+ (R10120, EC 1.1.1.100). Catalysed by 3-oxoacyl-[acyl-carrier protein] reductase: fabG, ISX51_07945, ISX51_10920.
8. 3-Hydroxypimeloyl-[acp] methyl ester => Enoylpimeloyl-[acp] methyl ester. 3-Hydroxypimeloyl-[acp] methyl ester <=> Enoylpimeloyl-[acp] methyl ester + H2O (R10121, EC 4.2.1.59). Catalysed by 3-hydroxyacyl-[acyl-carrier-protein] dehydratase: fabZ.
9. Enoylpimeloyl-[acp] methyl ester => Pimeloyl-[acyl-carrier protein] methyl ester. Reaction R10122. No gene is listed for this step.
10. Pimeloyl-[acyl-carrier protein] methyl ester => Pimeloyl-[acyl-carrier protein]. Pimeloyl-[acyl-carrier protein] methyl ester + H2O <=> Pimeloyl-[acyl-carrier protein] + Methanol (R09725, EC 3.1.1.85). Catalysed by pimeloyl-[acyl-carrier protein] methyl ester esterase: bioH (ISX51_00835).

Siroheme biosynthesis, glutamyl-tRNA => siroheme (module M00846, partly present)
1. L-Glutamyl-tRNA(Glu) => (S)-4-Amino-5-oxopentanoate. Reaction R04109 (hemA), as in step 2 of module M00121.
2. (S)-4-Amino-5-oxopentanoate => 5-Aminolevulinate. Reaction R02272 (hemL), as in step 3 of module M00121.
3. 5-Aminolevulinate => Porphobilinogen. Reaction R00036 (hemB), as in step 4 of module M00121.
4. Porphobilinogen => Hydroxymethylbilane. Reaction R00084 (hemC), as in step 5 of module M00121.
5. Hydroxymethylbilane => Uroporphyrinogen III. Reaction R03165 (ISX51_03145), as in step 6 of module M00121.
6. Uroporphyrinogen III => Precorrin 2. 2 S-Adenosyl-L-methionine + Uroporphyrinogen III <=> 2 S-Adenosyl-L-homocysteine + Precorrin 2 (R03194, EC 2.1.1.107). Catalysed by uroporphyrin-III C-methyltransferase: cobA (ISX51_18445); uroporphyrin-III C-methyltransferase: ISX51_03140.
7. Precorrin 2 => Sirohydrochlorin. Precorrin 2 + NAD+ <=> Sirohydrochlorin + NADH + H+ (R03947, EC 1.3.1.76). Catalysed by precorrin-2 dehydrogenase: ISX51_15690.
8. Sirohydrochlorin => Siroheme. Reaction R02864. No gene is listed for this step.

Pantothenate biosynthesis, valine/L-aspartate => pantothenate (module M00119, partly present)
1. L-Valine <=> 3-Methyl-2-oxobutanoic acid. L-Valine + 2-Oxoglutarate <=> 3-Methyl-2-oxobutanoic acid + L-Glutamate (R01214, EC 2.6.1.42). Catalysed by branched-chain amino acid aminotransferase: ISX51_01545.
2. 3-Methyl-2-oxobutanoic acid => 2-Dehydropantoate. 5,10-Methylenetetrahydrofolate + 3-Methyl-2-oxobutanoic acid + H2O <=> Tetrahydrofolate + 2-Dehydropantoate (R01226, EC 2.1.2.11). Catalysed by 3-methyl-2-oxobutanoate hydroxymethyltransferase: panB (ISX51_04140), panB (ISX51_08075).
3. 2-Dehydropantoate => (R)-Pantoate. (R)-Pantoate + NADP+ <=> 2-Dehydropantoate + NADPH + H+ (R02472, EC 1.1.1.169). Catalysed by 2-dehydropantoate 2-reductase: panE (ISX51_10455).
4. New starting compound: L-Aspartate => beta-Alanine. Reaction R00489. No gene is listed for this step.
5. (R)-Pantoate + beta-Alanine => Pantothenate. ATP + (R)-Pantoate + beta-Alanine <=> AMP + Diphosphate + Pantothenate (R02473, EC 6.3.2.1). Catalysed by pantoate--beta-alanine ligase: panC (ISX51_04135).

Further reactions
  Hydrogenobyrinate a,c diamide => Cob(II)yrinate a,c diamide. Hydrogenobyrinate a,c diamide + Cobalt ion + ATP + H2O <=> Cob(II)yrinate a,c diamide + Orthophosphate + ADP + H+ (R05227, EC 6.6.1.2). Catalysed by cobaltochelatase CobS: ISX51_16720; cobaltochelatase CobT: ISX51_16715.
  Coproporphyrin III => Fe-coproporphyrin III. Fe-coproporphyrin III + 2 H+ <=> Coproporphyrin III + Fe2+ (R11329, EC 4.99.1.9). Catalysed by protoporphyrin/coproporphyrin ferrochelatase: hemH.
  D-Fructose 6-phosphate => D-Mannose 6-phosphate. D-Mannose 6-phosphate <=> D-Fructose 6-phosphate (R00772, EC 5.3.1.8). Catalysed by mannose-6-phosphate isomerase: manA (ISX51_16215), manA (ISX51_18305), manA (ISX51_23485).
  D-Glucose 1-phosphate => UDP-glucose. UTP + D-Glucose 1-phosphate <=> Diphosphate + UDP-glucose (R00289, EC 2.7.7.9). Catalysed by UTP--glucose-1-phosphate uridylyltransferase: galU (ISX51_08665).
  UDP-glucose => UDP-glucuronate. UDP-glucose + H2O + 2 NAD+ <=> UDP-glucuronate + 2 NADH + 2 H+ (R00286, EC 1.1.1.22). Catalysed by UDPglucose 6-dehydrogenase: ISX51_00610.
  Thiamin monophosphate => Thiamine. Thiamin monophosphate + H2O <=> Thiamine + Orthophosphate (R02135, EC 3.1.3.1). Catalysed by alkaline phosphatase: ISX51_05990.
  8-Amino-7-(carboxyamino)nonanoate => Dethiobiotin. 8-Amino-7-(carboxyamino)nonanoate + ATP <=> Dethiobiotin + ADP + Orthophosphate (R12934, EC 6.3.3.3). Catalysed by dethiobiotin synthetase: bioD.
  Chorismate => 4-Amino-4-deoxychorismate. Chorismate + L-Glutamine <=> 4-Amino-4-deoxychorismate + L-Glutamate (R01716, EC 2.6.1.85). Catalysed by para-aminobenzoate synthetase component II: ISX51_02555; para-aminobenzoate synthetase component I: pabB (ISX51_13410).
  4-Amino-4-deoxychorismate => 4-Aminobenzoate. 4-Amino-4-deoxychorismate <=> 4-Aminobenzoate + Pyruvate (R05553, EC 4.1.3.38). Catalysed by 4-amino-4-deoxychorismate lyase: pabC (ISX51_06510).
  Phylloquinone => Phylloquinol. Phylloquinone + NADH + H+ <=> Phylloquinol + NAD+ (R03816, EC 1.6.5.2). Catalysed by NAD(P)H dehydrogenase (quinone): wrbA (ISX51_05335), ISX51_09370.
  Heme => Heme O. Heme + H2O + trans,trans-Farnesyl diphosphate <=> Heme O + Diphosphate (R07411, EC 2.5.1.141). Catalysed by heme o synthase: cyoE (ISX51_12165), cyoE (ISX51_20690).
  Heme O => Heme A. Heme O + H2O + 2 Acceptor <=> Heme A + 2 Reduced acceptor (R07412, EC 1.17.99.9). Catalysed by heme a synthase: ISX51_20695.
  GTP => 7,8-Dihydroneopterin 3'-triphosphate. GTP + H2O <=> 7,8-Dihydroneopterin 3'-triphosphate + Formate (R00424, EC 3.5.4.16). Catalysed by GTP cyclohydrolase IA: folE.
  4-Methyl-5-(2-phosphooxyethyl)thiazole + 4-Amino-5-hydroxymethyl-2-methylpyrimidine diphosphate => Thiamin monophosphate. 4-Amino-5-hydroxymethyl-2-methylpyrimidine diphosphate + 4-Methyl-5-(2-phosphooxyethyl)thiazole <=> Diphosphate + Thiamin monophosphate (R03223, EC 2.5.1.3). Catalysed by thiamine-phosphate pyrophosphorylase: ISX51_01745, thiE.
  Menaquinone => Menaquinol. Menaquinone + H+ + NADH <=> Menaquinol + NAD+ (R02964, EC 1.6.5.2). Catalysed by NAD(P)H dehydrogenase (quinone): wrbA, ISX51_09370.
  NAD+ => NADP+. ATP + NAD+ <=> ADP + NADP+ (R00104, EC 2.7.1.23). Catalysed by NAD+ kinase: nadK (ISX51_10290).
  6-Hydroxymethyl-7,8-dihydropterin diphosphate => N-[(7,8-Dihydropterin-6-yl)methyl]-4-(beta-D-ribofuranosyl)aniline 5'-phosphate. 6-Hydroxymethyl-7,8-dihydropterin diphosphate + 4-(beta-D-Ribofuranosyl)aniline 5'-phosphate <=> N-[(7,8-Dihydropterin-6-yl)methyl]-4-(beta-D-ribofuranosyl)aniline 5'-phosphate + Diphosphate (R10339, EC 2.5.1.105). Catalysed by 7,8-dihydropterin-6-yl-methyl-4-(beta-D-ribofuranosyl)aminobenzene 5'-phosphate synthase: ISX51_08115.
  Dihydrofolate <=> Folate. Dihydrofolate + NAD+ <=> Folate + NADH + H+ (R02235, EC 1.5.1.3). Catalysed by dihydrofolate reductase: folA.
  Folate => Tetrahydrofolate. Tetrahydrofolate + 2 NAD+ <=> Folate + 2 NADH + 2 H+ (R00937, EC 1.5.1.3). Catalysed by dihydrofolate reductase: folA.
  Tetrahydrofolate <=> THF-L-glutamate. ATP + Tetrahydrofolate + L-Glutamate <=> ADP + Orthophosphate + THF-L-glutamate (R00942, EC 6.3.2.17). Catalysed by dihydrofolate synthase / folylpolyglutamate synthase: folC.
  Folate => Tetrahydrofolate. Tetrahydrofolate + 2 NADP+ <=> Folate + 2 NADPH + 2 H+ (R00940, EC 1.5.1.3). Catalysed by dihydrofolate reductase: folA.
  Dihydrofolate <=> Folate. Dihydrofolate + NADP+ <=> Folate + NADPH + H+ (R02236, EC 1.5.1.3). Catalysed by dihydrofolate reductase: folA.
  UDP-glucuronate <=> UDP-D-galacturonate (R01385, EC 5.1.3.6). Catalysed by UDP-glucuronate 4-epimerase: ISX51_00680.
  Thiamine => 5-(2-Hydroxyethyl)-4-methylthiazole + 4-Amino-5-hydroxymethyl-2-methylpyrimidine. Thiamine + H2O <=> 4-Amino-5-hydroxymethyl-2-methylpyrimidine + 5-(2-Hydroxyethyl)-4-methylthiazole + H+ (R02133, EC 3.5.99.2). Catalysed by thiaminase (transcriptional activator TenA): tenA (ISX51_17470).
  4-Amino-5-hydroxymethyl-2-methylpyrimidine => 4-Amino-2-methyl-5-(phosphooxymethyl)pyrimidine. ATP + 4-Amino-5-hydroxymethyl-2-methylpyrimidine <=> ADP + 4-Amino-2-methyl-5-(phosphooxymethyl)pyrimidine (R03471, EC 2.7.1.49). Catalysed by hydroxymethylpyrimidine/phosphomethylpyrimidine kinase: thiD.
  5-(2-Hydroxyethyl)-4-methylthiazole => 4-Methyl-5-(2-phosphooxyethyl)thiazole. ATP + 5-(2-Hydroxyethyl)-4-methylthiazole <=> ADP + 4-Methyl-5-(2-phosphooxyethyl)thiazole (R04448, EC 2.7.1.50). Catalysed by hydroxyethylthiazole kinase: thiM (ISX51_17475).
  Enzyme N6-(dihydrolipoyl)lysine <=> Enzyme N6-(lipoyl)lysine. Enzyme N6-(dihydrolipoyl)lysine + NAD+ <=> Enzyme N6-(lipoyl)lysine + NADH + H+ (R07618, EC 1.8.1.4). Catalysed by dihydrolipoyl dehydrogenase: ISX51_02645, lpdA (ISX51_04100).
  Pyridoxal <=> Pyridoxal phosphate. ATP + Pyridoxal <=> ADP + Pyridoxal phosphate (R00174, EC 2.7.1.35). Catalysed by pyridoxine kinase: pdxY (ISX51_21275).
  L-Methionine => S-Adenosyl-L-methionine. Orthophosphate + Diphosphate + S-Adenosyl-L-methionine <=> ATP + L-Methionine + H2O (R00177, EC 2.5.1.6). Catalysed by S-adenosylmethionine synthetase: metK (ISX51_03610).
  Cob(I)alamin => Cobamide coenzyme. ATP + Cob(I)alamin <=> Triphosphate + Cobamide coenzyme (R01492, EC 2.5.1.17). Catalysed by cob(I)alamin adenosyltransferase: cobO.
  Pyridoxine <=> Pyridoxine phosphate. ATP + Pyridoxine <=> ADP + Pyridoxine phosphate (R01909, EC 2.7.1.35). Catalysed by pyridoxine kinase: pdxY.
  3-(4-Hydroxyphenyl)pyruvate => Homogentisate. 3-(4-Hydroxyphenyl)pyruvate + Oxygen <=> Homogentisate + CO2 (R02521, EC 1.13.11.27). Catalysed by 4-hydroxyphenylpyruvate dioxygenase: hppD (ISX51_22960).
  L-Cysteine => [Enzyme]-S-sulfanylcysteine. [Enzyme]-cysteine + L-Cysteine <=> [Enzyme]-S-sulfanylcysteine + L-Alanine (R07460, EC 2.8.1.7). Catalysed by cysteine desulfurase: ISX51_09975.
  Reduced FMN => Dimethylbenzimidazole. Reduced FMN + Oxygen <=> Dimethylbenzimidazole + D-Erythrose 4-phosphate + H2O (R09083, EC 1.13.11.79). Catalysed by 5,6-dimethylbenzimidazole synthase: bluB (ISX51_17135).
  7,8-Dihydrobiopterin => Tetrahydrobiopterin. Tetrahydrobiopterin + NADP+ <=> 7,8-Dihydrobiopterin + NADPH + H+ (R11765, EC 1.5.1.3). Catalysed by dihydrofolate reductase: folA.
  THF-polyglutamate <=> THF-polyglutamate. ATP + THF-polyglutamate(n) + L-Glutamate <=> ADP + Orthophosphate + THF-polyglutamate(n+1) (R04241, EC 6.3.2.17). Catalysed by dihydrofolate synthase / folylpolyglutamate synthase: folC.

Other genes on the map
  ISX51_04440: SCP2 domain-containing protein [K24843]

Modules complete in this genome
  Riboflavin biosynthesis, plants and bacteria, GTP => riboflavin/FMN/FAD (M00125)
  Tetrahydrofolate biosynthesis, GTP => THF (M00126)
  Thiamine biosynthesis, prokaryotes, AIR (+ DXP/tyrosine) => TMP/TPP (M00127)
  Adenine ribonucleotide biosynthesis, IMP => ADP,ATP (M00049)
  De novo pyrimidine biosynthesis, glutamine (+ PRPP) => UMP (M00051)
  Pyrimidine ribonucleotide biosynthesis, UMP => UDP/UTP,CDP/CTP (M00052)
  C1-unit interconversion, prokaryotes (M00140)
  NAD biosynthesis, aspartate => quinolinate => NAD (M00115)
  Menaquinone biosynthesis, chorismate (+ polyprenyl-PP) => menaquinol (M00116)
  Ubiquinone biosynthesis, prokaryotes, chorismate (+ polyprenyl-PP) => ubiquinol (M00117)
  Glutathione biosynthesis, glutamate => glutathione (M00118)
  Coenzyme A biosynthesis, pantothenate => CoA (M00120)
  Heme biosynthesis, plants and bacteria, glutamate => heme (M00121)
  Cobalamin biosynthesis, cobyrinate a,c-diamide => cobalamin (M00122)
  Biotin biosynthesis, pimeloyl-ACP/CoA => biotin (M00123)
  Pyridoxal phosphate biosynthesis, erythrose-4P => pyridoxal-P (M00124)
  Lipoic acid biosynthesis, plants and bacteria, octanoyl-ACP => dihydrolipoyl-E2/H (M00881)
  Molybdenum cofactor biosynthesis, GTP => molybdenum cofactor (M00880)
  Ubiquinone biosynthesis, O2-independent, prokaryotes, chorismate (+ polyprenyl-PP) => ubiquinol (M00989)
